Organism: Mus musculus
Category: Metabolic
Propagated by homology from PW041507

Description:
A triglyceride (TG, triacylglycerol, TAG, or triacylglyceride) is an ester derived from glycerol and three fatty acids. Triglycerides are the main constituents of body fat in humans and other animals, as well as vegetable fat. They are also present in the blood to enable the bidirectional transference of adipose fat and blood glucose from the liver, and are a major component of human skin oils. (Wikipedia) De novo biosynthesis of triglycerides is also known as the phosphatidic acid pathway, and it is mainly associated with the liver and adipose tissue. All membrane-localized enzymes are coloured dark green in the image. First, dihydroxyacetone phosphate (or glycerone phosphate) from glycolysis is used by the cytosolic enzyme glycerol-3-phosphate dehydrogenase [NAD(+)] to synthesize sn-glycerol 3-phosphate. Second, the mitochondrial outer membrane enzyme glycerol-3-phosphate acyltransferase esterifies an acyl-group to the sn-1 position of sn-glycerol 3-phosphate to form 1-acyl-sn-glycerol 3-phosphate (lysophosphatidic acid or LPA). The next three steps are localized to the endoplasmic reticulum membrane. The enzyme 1-acyl-sn-glycerol-3-phosphate acyltransferase converts LPA into phosphatidic acid (1,2-diacyl-sn-glycerol 3-phosphate) by esterifying an acyl-group to the sn-2 position of the glycerol backbone. Next, magnesium-dependent phosphatidate phosphatase catalyzes the conversion of phosphatidic acid into diacylglycerol. Last, the enzyme diacylglycerol O-acyltransferase synthesizes triacylglycerol from diacylglycerol and a fatty acyl-CoA.

Reactions among these elements:
1. Dihydroxyacetone phosphate + NADH => Glycerol 3-phosphate + NAD; catalyst: Glycerol-3-phosphate dehydrogenase [NAD(+)], cytoplasmic (Gpd1)
2. Isoeicosanoyl-CoA + Glycerol 3-phosphate => Coenzyme A + LysoPA(i-20:0/0:0); catalyst: Glycerol-3-phosphate acyltransferase (Gpam)
3. LysoPA(i-20:0/0:0) + Isoeicosanoyl-CoA => Coenzyme A + PA(i-20:0/i-20:0); catalyst: 1-Acyl-sn-glycerol-3-phosphate acyltransferase (Agpat2)
4. PA(i-20:0/i-20:0) + Water => DG(i-20:0/i-20:0/0:0) + Phosphate; catalyst: Phosphatidate phosphatase (Lpin1)
5. DG(i-20:0/i-20:0/0:0) + Octanoyl-CoA => TG(i-20:0/i-20:0/8:0) + Coenzyme A; catalyst: Diacylglycerol O-acyltransferase

Proteins:
Glycerol-3-phosphate dehydrogenase [NAD(+)], cytoplasmic (Gpd1, P13707)

Metabolites:
Coenzyme A; DG(i-20:0/i-20:0/0:0); Dihydroxyacetone phosphate; Glycerol 3-phosphate; Hydrogen Ion; Isoeicosanoyl-CoA; LysoPA(i-20:0/0:0); NAD; NADH; Octanoyl-CoA; PA(i-20:0/i-20:0); Phosphate; TG(i-20:0/i-20:0/8:0); Water

Pathway: De Novo Triacylglycerol Biosynthesis TG(i-20:0/i-20:0/8:0) (PW149670)